AGORA 1.03 Providencia alcalifaciens DSM 30120: Lipopolysaccharide biosynthesis
Organism: Providencia alcalifaciens DSM 30120
24 reactions and 23 genes.

- inner core oligosaccharide lipid A (E coli) + UDPglucose -> glucosyl-inner core oligosaccharide lipid A + H+ + UDP in the cytosol. glucosyltransferase I (LPS core synthesis), encoded by 520999.6.peg.3359.
- galactosyl-glucosyl-inner core oligosaccharide lipid A + UDPglucose -> glucosyl-galactosyl-glucosyl-inner core oligosaccharide lipid A + H+ + UDP in the cytosol. glucosyltransferase II (LPS core synthesis), encoded by 520999.6.peg.3357.
- D-Arabinose 5-phosphate + H2O + Phosphoenolpyruvate <-> 3-Deoxy-D-manno-octulosonate 8-phosphate + phosphate in the cytosol. 3-deoxy-D-manno-octulosonic-acid 8-phosphate synthease, reversible, encoded by 520999.6.peg.2798.
- H2O + 3-Deoxy-D-manno-octulosonate 8-phosphate -> 3-Deoxy-D-manno-2-octulosonate + phosphate in the cytosol. 3-deoxy-manno-octulosonate-8-phosphatase (EC 3.1.3.45), encoded by 520999.6.peg.1951.
- CTP + 3-Deoxy-D-manno-2-octulosonate -> CMP-3-deoxy-D-manno-octulosonate + Diphosphate in the cytosol. 3-deoxy-manno-octulosonate cytidylyltransferase (EC 2.7.7.38), encoded by 520999.6.peg.762.
- CMP-3-deoxy-D-manno-octulosonate + KDO-lipid IV(A) <-> CMP + H+ + KDO(2)-lipid IV(A) in the cytosol. 3-deoxy-D-manno-octulosonic acid transferase, encoded by 520999.6.peg.3349.
- Dodecanoyl-ACP (n-C12:0ACP) + KDO(2)-lipid IV(A) -> acyl carrier protein + KDO(2)-lipid IV(A) with laurate in the cytosol. Endotoxin Synthesis (lauroyl transferase) (EC 2.3.1.241), encoded by 520999.6.peg.851.
- KDO(2)-lipid IV(A) with laurate + Myristoyl-ACP (n-C14:0ACP) -> acyl carrier protein + KDO(2)-lipid (A) in the cytosol. Endotoxin Synthesis (myristoyl transferase) (EC 2.3.1.243), encoded by 520999.6.peg.2754.
- ADP-L-glycero-D-manno-heptose + KDO(2)-lipid (A) -> ADP + H+ + heptosyl-kdo2-lipidA in the cytosol. heptosyltransferase I (LPS core synthesis) (EC 2.4), encoded by 520999.6.peg.3347.
- ADP-L-glycero-D-manno-heptose + heptosyl-kdo2-lipidA -> ADP + H+ + heptosyl-heptosyl-kdo2-lipidA in the cytosol. heptosyltransferase II (LPS core synthesis) (EC 2), encoded by 520999.6.peg.3346.
- ATP + heptosyl-heptosyl-kdo2-lipidA -> ADP + H+ + phospho-heptosyl-heptosyl-kdo2-lipidA in the cytosol. LPS heptose kinase I (LPS core synthesis), encoded by 520999.6.peg.3358.
- ADP-L-glycero-D-manno-heptose + phospho-heptosyl-heptosyl-kdo2-lipidA -> ADP + H+ + heptosyl-phospho-heptosyl-heptosyl-kdo2-lipidA in the cytosol. heptosyltransferase III (LPS core synthesis), encoded by 520999.6.peg.3360.
- CMP-3-deoxy-D-manno-octulosonate + 2,3,23-Tetrakis(beta-hydroxymyristoyl)-D-glucosaminyl-1,6-beta-D-glucosamine 1,4-bisphosphate -> CMP + H+ + KDO-lipid IV(A) in the cytosol. 3-deoxy-D-manno-octulosonic acid transferase (EC 2.4.99.12), encoded by 520999.6.peg.3349.
- CMP-3-deoxy-D-manno-octulosonate + phospho-heptosyl-phospho-heptosyl-heptosyl-kdo2-lipidA -> CMP + H+ + kdo-phospho-heptosyl-phospho-heptosyl-heptosyl-kdo2-lipidA in the cytosol. 3-deoxy-D-manno-octulosonic acid transferase III (LPS core biosynthesis), encoded by 520999.6.peg.3161.
- Sedoheptulose 7-phosphate <-> D-Glycero-D-manno-heptose 7-phosphate in the cytosol. sedoheptulose 7-phosphate isomerase (reversible), encoded by 520999.6.peg.1973 or 520999.6.peg.387.
- ATP + D-Glycero-D-manno-heptose 7-phosphate -> ADP + D-Glycero-D-manno-heptose 1,7-bisphosphate + H+ in the cytosol. D-glycero-D-manno-heptose 7-phosphate kinase, encoded by 520999.6.peg.2040.
- D-Glycero-D-manno-heptose 1,7-bisphosphate + H2O -> D-Glycero-D-manno-heptose 1-phosphate + phosphate in the cytosol. D-glycero-D-manno-heptose 1,7-bisphosphate phosphatase, encoded by 520999.6.peg.1284.
- ATP + D-Glycero-D-manno-heptose 1-phosphate + H+ -> ADP-D-glycero-D-manno-heptose + Diphosphate in the cytosol. D-glycero-D-manno-hepose 1-phosphate adenyltransferase (EC 2.7.7.70), encoded by 520999.6.peg.2040.
- ADP-D-glycero-D-manno-heptose -> ADP-L-glycero-D-manno-heptose in the cytosol. ADP-D-glycero-D-manno-heptose epimerase (EC 5.1.3.20), encoded by 520999.6.peg.3345.
- H2O + UDP-3-O-(3-hydroxytetradecanoyl)-N-acetylglucosamine -> acetate + UDP-3-O-(3-hydroxytetradecanoyl)-D-glucosamine in the cytosol. UDP-3-O-acetylglucosamine deacetylase (EC 3.5.1.108), encoded by 520999.6.peg.3540.
- (R)-3-Hydroxytetradecanoyl-[acyl-carrier protein] + UDP-3-O-(3-hydroxytetradecanoyl)-D-glucosamine -> acyl carrier protein + H+ + UDP-2,3-bis(3-hydroxytetradecanoyl)glucosamine in the cytosol. UDP-3-O-(3-hydroxymyristoyl)glucosamine acyltransferase (EC 2.3.1.191), encoded by 520999.6.peg.1300.
- 2,3-Bis(3-hydroxytetradecanoyl)-beta-D-glucosaminyl 1-phosphate + UDP-2,3-bis(3-hydroxytetradecanoyl)glucosamine -> H+ + Lipid A Disaccharide + UDP in the cytosol. Lipid A disaccaride synthase (EC 2.4.1.182), encoded by 520999.6.peg.1297.
- ATP + Lipid A Disaccharide -> ADP + H+ + 2,3,23-Tetrakis(beta-hydroxymyristoyl)-D-glucosaminyl-1,6-beta-D-glucosamine 1,4-bisphosphate in the cytosol. Tetraacyldisaccharide 4kinase (EC 2.7.1.130), encoded by 520999.6.peg.759.
- H2O + UDP-2,3-bis(3-hydroxytetradecanoyl)glucosamine -> 2 H+ + 2,3-Bis(3-hydroxytetradecanoyl)-beta-D-glucosaminyl 1-phosphate + UMP in the cytosol. UDP-sugar hydrolase (EC 3.6.1.54), encoded by 520999.6.peg.2106.

Genes: 520999.6.peg.3345, 520999.6.peg.3349, 520999.6.peg.851, 520999.6.peg.2754, 520999.6.peg.3359, 520999.6.peg.3357, 520999.6.peg.2040, 520999.6.peg.1284, 520999.6.peg.3358, 520999.6.peg.3347, 520999.6.peg.3346, 520999.6.peg.3360, 520999.6.peg.762, 520999.6.peg.1951, 520999.6.peg.2798, 520999.6.peg.1297, 520999.6.peg.3161, 520999.6.peg.1973, 520999.6.peg.387, 520999.6.peg.759, 520999.6.peg.1300, 520999.6.peg.3540, 520999.6.peg.2106